Threonine and Lysine Metabolism in an organism or community that the file does not name
Subsystem of W293_S158.asm1 (Gibbons-Lab/2023_cdiff_venturelli), a genome-scale metabolic model of an organism or community that the file does not name. It holds 13 reactions and 20 genes.
The model file names no subsystems; reactions are grouped by the subsystem or pathway that their identifiers have in BiGG, VMH, KEGG or MetaCyc, so a group may be only a fragment of its pathway.

- L-Aspartate + ATP <-> 4-Phospho-L-aspartate + ADP in the cytosol. Aspartate kinase (EC 2.7.2.4), encoded by W293_S158_k141_55_328 or W293_S158_k141_80_31 or W293_S158_k141_81_158. Rhea 23776, 23777; KEGG R00480; MetaNetX MNXR96085.
- L-Aspartate 4-semialdehyde + NADP+ + Phosphate <-> 4-Phospho-L-aspartate + H+ + NADPH in the cytosol. Aspartate-semialdehyde dehydrogenase (EC 1.2.1.11), encoded by W293_S158_k141_51_45. Rhea 24284, 24285; KEGG R02291; MetaNetX MNXR96039.
- L-Homoserine + NADP+ <-> L-Aspartate 4-semialdehyde + H+ + NADPH in the cytosol. Homoserine dehydrogenase (NADPH) (EC 1.1.1.3), encoded by W293_S158_k141_14_59 or W293_S158_k141_81_321. Rhea 15761, 15762; KEGG R01775; MetaNetX MNXR100734.
- L-Aspartate 4-semialdehyde + Pyruvate -> 2,3-Dihydrodipicolinate + 2 H2O + H+ in the cytosol. Dihydrodipicolinate synthase, encoded by W293_S158_k141_51_44 or W293_S158_k141_51_46 or W293_S158_k141_64_38 or W293_S158_k141_82_100. Rhea 14845, 14846; MetaNetX MNXR125801.
- 2,3-Dihydrodipicolinate + H+ + NADPH -> NADP+ + 2,3,4,5-Tetrahydrodipicolinate in the cytosol. Dihydrodipicolinate reductase (NADPH) (EC 1.3.1.26), encoded by W293_S158_k141_51_47 or W293_S158_k141_51_50. MetaNetX MNXR134418.
- H2O + Succinyl-CoA + 2,3,4,5-Tetrahydrodipicolinate -> CoA + N-Succinyl-2-L-amino-6-oxoheptanedioate in the cytosol. Tetrahydrodipicolinate succinylase (EC 2.3.1.117), no gene assigned. Rhea 17325, 17326; KEGG R04365; MetaNetX MNXR104806.
- 2-Oxoglutarate + N-Succinyl-LL-2,6-diaminoheptanedioate <-> L-Glutamate + N-Succinyl-2-L-amino-6-oxoheptanedioate in the cytosol. Succinyldiaminopimelate transaminase (EC 2.6.1.17), no gene assigned. Rhea 11960, 11961; KEGG R04475; MetaNetX MNXR104301.
- ATP + L-Homoserine -> ADP + H+ + O-Phospho-L-homoserine in the cytosol. Homoserine kinase (EC 2.7.1.39), encoded by W293_S158_k141_74_40. Rhea 13985, 13986; KEGG R01771; MetaNetX MNXR100737.
- H2O + O-Phospho-L-homoserine -> Phosphate + L-Threonine in the cytosol. Threonine synthase (EC 4.2.3.1), encoded by W293_S158_k141_74_39. Rhea 10840, 10841; KEGG R01466; MetaNetX MNXR104846.
- L-Threonine -> Acetaldehyde + Glycine in the cytosol. Threonine aldolase (EC 4.1.2.48, 4.1.2.5), encoded by W293_S158_k141_55_294. Rhea 19625, 19626; KEGG R00751; MetaNetX MNXR104833.
- H2O + N-Succinyl-LL-2,6-diaminoheptanedioate -> LL-2,6-Diaminoheptanedioate + Succinate in the cytosol. Succinyl-diaminopimelate desuccinylase (EC 3.5.1.18), encoded by W293_S158_k141_55_192 or W293_S158_k141_80_110. Rhea 22608, 22609; KEGG R02734; MetaNetX MNXR104300.
- LL-2,6-Diaminoheptanedioate <-> Meso-2,6-Diaminoheptanedioate in the cytosol. Diaminopimelate epimerase (EC 5.1.1.7), encoded by W293_S158_k141_55_293. Rhea 15393, 15394; KEGG R02735; MetaNetX MNXR97143.
- Meso-2,6-Diaminoheptanedioate + H+ -> CO2 + L-Lysine in the cytosol. Diaminopimelate decarboxylase (EC 4.1.1.20), encoded by W293_S158_k141_80_242 or W293_S158_k141_80_32. Rhea 15101, 15102; KEGG R00451; MetaNetX MNXR97141.